One subsystem of 247156.8 (emmamglass/ProbioticsAndWomensHealth), a genome-scale metabolic model of Nocardia farcinica IFM 10152: 8 reactions and 24 genes.
The model file names no subsystems; reactions are grouped by the subsystem or pathway that their identifiers have in BiGG, VMH, KEGG or MetaCyc, so a group may be only a fragment of its pathway.
Identifiers like hsi:BOX17_13615 are KEGG genes, often of other species, which seem to stand in for this genome's matching genes.

- Aldophosphamide + GSH <=> 4-Glutathionyl cyclophosphamide + H2O in the cytosol. 4-Glutathionyl Cyclophosphamide Hydrolase (EC 2.5.1.18), encoded by hsi:BOX17_13615 or bbt:BBta_6889 or pao:Pat9b_4133 or app:CAP2UW1_3233 or cgc:Cyagr_0204.
- Demethylcitalopram + H2O + O2 => Methanamine + Citalopram aldehyde + H2O2 in the cytosol. Demethylcitalopram:Oxygen Oxidoreductase(Deaminating)(Flavin-Containing) (EC 1.4.3.4), encoded by nfa:NFA_26430 or nfa:NFA_30780.
- Citalopram + H2O + O2 <=> (CH3)2NH + H2O2 + Citalopram aldehyde in the cytosol. Citalopram:oxygen oxidoreductase(deaminating)(flavin-containing) (EC 1.4.3.4), encoded by nfa:NFA_26430 or nfa:NFA_30780.
- Didemethylcitalopram + H2O + O2 => NH3 + H2O2 + Citalopram aldehyde in the cytosol. Didemethylcitalopram:Oxygen Oxidoreductase(Deaminating)(Flavin-Containing) (EC 1.4.3.4), encoded by nfa:NFA_26430 or nfa:NFA_30780.
- 2-Phenyl-1,3-propanediol monocarbamate + NAD <=> 3-Carbamoyl-2-phenylpropionaldehyde + NADH + H+ in the cytosol. 2-phenyl-1,3-propanediol monocarbamate:NAD+ oxidoreductase (EC 1.1.1.1), encoded by rpy:Y013_06250 or plab:C6361_04185 or rpb:RPB_1148 or hya:HY04AAS1_1631 or nfa:NFA_35090 or msm:MSMEG_6616 or nfa:NFA_22650 or nfa:NFA_28910 or nfa:NFA_38820 or nfa:NFA_35620 or nfa:NFA_12770 or rha:RHA1_ro11170 or bts:Btus_1061 or nfr:ERS450000_05423 or nfa:NFA_16040.
- 4-Hydroxy-5-phenyltetrahydro-1,3-oxazin-2-one + NAD => 5-Phenyl-1,3-oxazinane-2,4-dione + NADH + H+ in the cytosol. 4-hydroxy-5-phenyltetrahydro-1,3-oxazin-2-one:NAD+ oxidoreductase (EC 1.1.1.1), encoded by rpy:Y013_06250 or plab:C6361_04185 or rpb:RPB_1148 or hya:HY04AAS1_1631 or nfa:NFA_35090 or msm:MSMEG_6616 or nfa:NFA_22650 or nfa:NFA_28910 or nfa:NFA_38820 or nfa:NFA_35620 or nfa:NFA_12770 or rha:RHA1_ro11170 or bts:Btus_1061 or nfr:ERS450000_05423 or nfa:NFA_16040.
- NADH + H+ + Aldophosphamide <=> Alcophosphamide + NAD in the cytosol. alcophosphamide:NAD+ oxidoreductase (EC 1.1.1.1), encoded by rpy:Y013_06250 or plab:C6361_04185 or rpb:RPB_1148 or hya:HY04AAS1_1631 or nfa:NFA_35090 or msm:MSMEG_6616 or nfa:NFA_22650 or nfa:NFA_28910 or nfa:NFA_38820 or nfa:NFA_35620 or nfa:NFA_12770 or rha:RHA1_ro11170 or bts:Btus_1061 or nfr:ERS450000_05423 or nfa:NFA_16040.
- Tamoxifen + NADPH + O2 <=> Tamoxifen N-oxide + H2O + NADP in the cytosol. tamoxifen,NADPH:oxygen oxidoreductase (N-oxide-forming) (EC 1.14.13.8), encoded by lbi:LEPBI_I0245 or nah:F5544_29225.

Genes: hsi:BOX17_13615, bbt:BBta_6889, pao:Pat9b_4133, app:CAP2UW1_3233, cgc:Cyagr_0204, nfa:NFA_26430, nfa:NFA_30780, rpy:Y013_06250, plab:C6361_04185, rpb:RPB_1148, hya:HY04AAS1_1631, nfa:NFA_35090, msm:MSMEG_6616, nfa:NFA_22650, nfa:NFA_28910, nfa:NFA_38820, nfa:NFA_35620, nfa:NFA_12770, rha:RHA1_ro11170, bts:Btus_1061, nfr:ERS450000_05423, nfa:NFA_16040, lbi:LEPBI_I0245, nah:F5544_29225

Subsystem: Drug metabolism - cytochrome P450